Folate biosynthesis in Corynebacterium doosanense CAU 212 = DSM 45436
Subsystem of KBase model GCF_000767055.1, a genome-scale metabolic model of Corynebacterium doosanense CAU 212 = DSM 45436. It holds 13 reactions and 8 genes.
The model file names no subsystems; reactions are grouped by the subsystem or pathway that their identifiers have in BiGG, VMH, KEGG or MetaCyc, so a group may be only a fragment of its pathway.

1. chorismate:L-glutamine aminotransferase, EC 2.6.1.85
   L-Glutamine + Chorismate <=> L-Glutamate + ADC  (cytosol)
   Genes: CDOO_RS12850

2. 7,8-dihydropteroate:L-glutamate ligase (ADP-forming), EC 6.3.2.12, 6.3.2.17
   ATP + L-Glutamate + Dihydropteroate => ADP + Phosphate + H+ + Dihydrofolate  (cytosol)
   Genes: CDOO_RS10285

3. Tetrahydrofolate:L-glutamate gamma-ligase (ADP-forming), EC 6.3.2.17
   ATP + L-Glutamate + Tetrahydrofolate => ADP + Phosphate + H+ + THF-L-glutamate  (cytosol)
   Genes: CDOO_RS10285

4. 4-amino-4-deoxychorismate pyruvate-lyase, EC 4.1.3.38
   ADC => Pyruvate + H+ + ABEE  (cytosol)
   Genes: CDOO_RS11060

5. 2-amino-4-hydroxy-6-hydroxymethyl-7,8-dihydropteridine-diphosphate:4-aminobenzoate 2-amino-4-hydroxydihydropteridine-6-methenyltransferase, EC 2.5.1.15
   ABEE + 2-Amino-4-hydroxy-6-hydroxymethyl-7-8-dihydropteridinediphosphate => PPi + H+ + Dihydropteroate  (cytosol)
   Genes: CDOO_RS11475

6. 2-amino-4-hydroxy-6-hydroxymethyl-7,8-dihydropteridine:4-aminobenzoate 2-amino-4-hydroxydihydropteridine-6-methenyltransferase, EC 2.5.1.15
   ABEE + 6-hydroxymethyl dihydropterin <=> H2O + Dihydropteroate  (cytosol)
   Genes: CDOO_RS11475

7. GTP 8,9-hydrolase, EC 3.5.4.16
   H2O + GTP => Formamidopyrimidine nucleoside triphosphate  (cytosol)
   Genes: CDOO_RS11480

8. formamidopyrimidine nucleoside triphosphate amidohydrolase, EC 3.5.4.16
   H2O + Formamidopyrimidine nucleoside triphosphate <=> Formate + H+ + 2,5-Diaminopyrimidine nucleoside triphosphate  (cytosol)
   Genes: CDOO_RS11480

9. 2,5-Diaminopyrimidine nucleoside triphosphate mutase, EC 3.5.4.16
   2,5-Diaminopyrimidine nucleoside triphosphate <=> 2,5-Diamino-6-(5'-triphosphoryl-3',4'-trihydroxy-2'-oxopentyl)- amino-4-oxopyrimidine  (cytosol)
   Genes: CDOO_RS11480

10. 2-Amino-4-hydroxy-6-(erythro-1,2,3-trihydroxypropyl) dihydropteridine triphosphate hydrolase, EC 3.5.4.16
   2,5-Diamino-6-(5'-triphosphoryl-3',4'-trihydroxy-2'-oxopentyl)- amino-4-oxopyrimidine => H2O + 7,8-Dihydroneopterin 3'-triphosphate  (cytosol)
   Genes: CDOO_RS11480

11. 2-Amino-4-hydroxy-6-(erythro-1,2,3-trihydroxypropyl) dihydropteridine triphosphate phosphohydrolase (alkaline optimum), EC 3.1.3.1
   3 H2O + 7,8-Dihydroneopterin 3'-triphosphate => 3 Phosphate + 3 H+ + Dihydroneopterin  (cytosol)
   Genes: CDOO_RS06665

12. 2-amino-4-hydroxy-6-(D-erythro-1,2,3-trihydroxypropyl)-7,8-dihydropteridine glycolaldehyde-lyase, EC 4.1.2.25
   Dihydroneopterin <=> Glycolaldehyde + 6-hydroxymethyl dihydropterin  (cytosol)
   Genes: CDOO_RS11470

13. ATP:2-amino-4-hydroxy-6-hydroxymethyl-7,8-dihydropteridine 6'-pyrophosphotransferase, EC 2.7.6.3
   ATP + 6-hydroxymethyl dihydropterin <=> AMP + H+ + 2-Amino-4-hydroxy-6-hydroxymethyl-7-8-dihydropteridinediphosphate  (cytosol)
   Genes: CDOO_RS11465

Genes: CDOO_RS11475, CDOO_RS11470, CDOO_RS11480, CDOO_RS11465, CDOO_RS06665, CDOO_RS11060, CDOO_RS12850, CDOO_RS10285